AGORA2 Enterococcus faecium E1861: Cell wall biosynthesis
Organism: Enterococcus faecium E1861
63 reactions and 26 genes.

1. CDP-glycerol polyglycerophosphate glycerophosphotransferase
   N-Acetyl-beta-D-mannosaminyl-1,4-N-acetyl-D- glucosaminyldiphosphoundecaprenol + 45 CDPglycerol ⇌ 45 CMP + 45 H+ + Prenol-45n teichoic acid  (cytosol)
   MetaNetX MNXR28650

2. D-alanine-polyphosphoribitol ligase
   45 D-alanine + 45 ATP + Prenol-45n teichoic acid → 45 AMP + 45 H2O + 45 Diphosphate + Prenol-45n teichoic acid-alanine substituted  (cytosol)
   Genes: OK5_RS16565 and (OK5_RS16550 or OK5_RS16545) and OK5_RS16555 and OK5_RS16560
   MetaNetX MNXR28649

3. Teichoic acid D-alanine substituted export
   Peptidoglycan polymer (n-1 subunits) + Prenol-45n teichoic acid-alanine substituted ⇌ glycerol teichoic acid (n=45), linked, D-ala substituted + Undecaprenyl phosphate  (cytosol)
   Genes: OK5_RS16985 and OK5_RS16980
   MetaNetX MNXR28654

4. UDP-N-acetylglucosamine:undecaprenylphosphate N-acetylglucosamine -1-phosphate transferase, EC 2.7.8.33
   UDP-N-acetyl-alpha-D-glucosamine(2-) + Undecaprenyl phosphate → UMP + Undecaprenyl diphospho N-acetyl-glucosamine  (cytosol)
   Genes: OK5_RS16930
   MetaNetX MNXR81467

5. Minor teichoic acid synthesis (n=30)
   H2O + 30 UDP-N-acetyl-D-galactosamine(2-) + 30 UDPglucose ⇌ minor teichoic acid (acetylgalactosamine glucose phosphate, n=30) + 30 UDP + 30 UMP  (cytosol)
   MetaNetX MNXR84311

6. phospho-N-acetylmuramoyl-pentapeptide-transferase (gamma-glutamate), EC 2.7.8.13
   UDP-N-acetylmuramoyl-L-alanyl-gamma-D-glutamyl-L-lysyl-D-alanyl-D-alanine + Undecaprenyl phosphate → Undecaprenyl-diphospho-N-acetylmuramoyl-L-alanyl-gamma-D-glutamyl-L-lysyl-D-alanyl-D-alanine + UMP  (cytosol)
   Genes: OK5_RS16760
   MetaNetX MNXR55822

7. UDP-N-acetylglucosamine-N-acetylmuramyl-(pentapeptide)pyrophosphoryl-undecaprenol N-acetylglucosamine transferase, EC 2.4.1.227
   Undecaprenyl-diphospho-N-acetylmuramoyl-L-alanyl-gamma-D-glutamyl-L-lysyl-D-alanyl-D-alanine + UDP-N-acetyl-alpha-D-glucosamine(2-) → H+ + Undecaprenyl-diphospho-N-acetylmuramoyl-(N-acetylglucosamine)-L-alanyl-gamma-D-glutamyl-L-lysyl-D-alanyl-D-alanine + UDP  (cytosol)
   Genes: OK5_RS16770
   MetaNetX MNXR55984

8. glutamine synthetase (uaaGgla), EC 6.3.1.2
   ATP + Ammonium + Undecaprenyl-diphospho-N-acetylmuramoyl-(N-acetylglucosamine)-L-alanyl-gamma-D-glutamyl-L-lysyl-D-alanyl-D-alanine → ADP + H+ + phosphate + Undecaprenyl-diphospho-N-acetylmuramoyl-(N-acetylglucosamine)-L-alanyl-D-isoglutaminyl-L-lysyl-D-alanyl-D-alanine  (cytosol)
   Genes: OK5_RS16330
   MetaNetX MNXR83020

9. phospho-N-acetylmuramoyl-pentapeptide-transferase (meso-2,6-diaminopimelate), EC 2.7.8.13
   Undecaprenyl phosphate + UDP-N-acetylmuramoyl-L-alanyl-D-glutamyl-meso-2,6-diaminopimeloyl-D-alanyl-D-alanine → Undecaprenyl-diphospho-N-acetylmuramoyl-L-alanyl-D-glutamyl-meso-2,6-diaminopimeloyl-D-alanyl-D-alanine + UMP  (cytosol)
   Genes: OK5_RS16760
   MetaNetX MNXR4101

10. UDP-N-acetylglucosamine-N-acetylmuramyl-(pentapeptide)pyrophosphoryl-undecaprenol N-acetylglucosamine transferase, EC 2.4.1.227
   UDP-N-acetyl-alpha-D-glucosamine(2-) + Undecaprenyl-diphospho-N-acetylmuramoyl-L-alanyl-D-glutamyl-meso-2,6-diaminopimeloyl-D-alanyl-D-alanine → H+ + Undecaprenyl-diphospho-N-acetylmuramoyl-(N-acetylglucosamine)-L-ala-D-glu-meso-2,6-diaminopimeloyl-D-ala-D-ala + UDP  (cytosol)
   Genes: OK5_RS16770
   MetaNetX MNXR55985

11. glutamine synthetase (uaagmda), EC 6.3.1.2
   ATP + Ammonium + Undecaprenyl-diphospho-N-acetylmuramoyl-(N-acetylglucosamine)-L-ala-D-glu-meso-2,6-diaminopimeloyl-D-ala-D-ala → ADP + H+ + phosphate + Undecaprenyl-diphospho-N-acetylmuramoyl-(N-acetylglucosamine)-L-alanyl-D-glutaminyl-meso-2,6-diaminopimeloyl-D-alanyl-D-alanine  (cytosol)
   Genes: OK5_RS16330
   MetaNetX MNXR83021

12. Peptidoglycan subunit synthesis
   Peptidoglycan polymer (n-1 subunits) + H+ + Undecaprenyl-diphospho-N-acetylmuramoyl-(N-acetylglucosamine)-L-ala-D-glu-meso-2,6-diaminopimeloyl-D-ala-D-ala → Peptidoglycan polymer (n subunits) + CO2 + Undecaprenyl diphosphate  (cytosol)
   Genes: OK5_RS10850 or OK5_RS07760 or OK5_RS19310
   MetaNetX MNXR67415

13. undecaprenyl-diphosphatase, EC 3.6.1.27
   H2O + Undecaprenyl diphosphate → H+ + phosphate + Undecaprenyl phosphate  (cytosol)
   Genes: OK5_RS07410
   MetaNetX MNXR55989

14. Teichoic acid glucose substituted export
   Peptidoglycan polymer (n-1 subunits) + Prenol-45n teichoic acid-glucose substituted ⇌ glycerol teichoic acid (n=45), linked, glucose substituted + Undecaprenyl phosphate  (cytosol)
   Genes: OK5_RS16985 and OK5_RS16980
   MetaNetX MNXR28653

15. Teichoic acid unsubstituted export
   Peptidoglycan polymer (n-1 subunits) + Prenol-45n teichoic acid ⇌ glycerol teichoic acid (n=45), linked, unsubstituted + Undecaprenyl phosphate  (cytosol)
   Genes: OK5_RS16985 and OK5_RS16980
   MetaNetX MNXR28652

16. Polyglycerol-phosphate alpha-glucosyltransferase
   Prenol-45n teichoic acid + 45 UDPglucose ⇌ 45 H+ + Prenol-45n teichoic acid-glucose substituted + 45 UDP  (cytosol)
   Genes: OK5_RS17155
   MetaNetX MNXR80491

17. glucosamine-1-phosphate N-acetyltransferase, EC 2.3.1.157
   Acetyl-CoA + D-Glucosamine 1-phosphate → N-Acetyl-D-glucosamine 1-phosphate + CoA + H+  (cytosol)
   Genes: 1138914.3.2583_5_4.peg
   MetaNetX MNXR2417

18. glutamine synthetase (uaaAgld), EC 6.3.1.2
   ATP + Ammonium + Undecaprenyl-diphospho-N-acetylmuramoyl-(N-acetylglucosamine)-L-alanyl-D-glutamyl-L-lysyl-D-alanyl-D-alanine → ADP + H+ + phosphate + Undecaprenyl-diphospho-N-acetylmuramoyl-(N-acetylglucosamine)-L-alanyl-D-glutaminyl-L-lysyl-D-alanyl-D-alanine  (cytosol)
   Genes: OK5_RS16330
   MetaNetX MNXR83019

19. Hexadecanoyl(palmitoyl)-glycerol-3-phosphate O-acyltransferase
   Glycerol 3-phosphate + fa6coa,Iso-C16:0 CoA Isohexadecanoyl-CoA ⇌ 1-hexadecanoyl-sn-glycerol 3-phosphate + CoA  (cytosol)
   Genes: OK5_RS06920 and OK5_RS14185
   MetaNetX MNXR80496

20. isoheptadecanoyl-UDP-glucosyltransferase (monoglucosyl)
   1,2-Diisoheptadecanoyl-sn-glycerol + UDPglucose ⇌ H+ + Monoglucosyl-1,2 diisoheptadecanoylglycerol + UDP  (cytosol)
   MetaNetX MNXR80528

21. isoheptadecanoyl-UDP-glucosyltransferase (diglucosyl)
   Monoglucosyl-1,2 diisoheptadecanoylglycerol + UDPglucose ⇌ Diglucosyl-1,2 diisoheptadecanoylglycerol + H+ + UDP  (cytosol)
   MetaNetX MNXR80519

22. isoheptadecanoyl-lipoteichoic acid synthesis (n=24), linked, unsubstituted, EC 2.7.8.12
   24 CDPglycerol + Diglucosyl-1,2 diisoheptadecanoylglycerol ⇌ 24 CMP + 24 H+ + Isoheptadecanoyllipoteichoic acid (n=24), linked, unsubstituted  (cytosol)
   MetaNetX MNXR28749

23. Isoheptadecanoyl-lipoteichoic acid synthesis n=24 linked glucose substituted
   Isoheptadecanoyllipoteichoic acid (n=24), linked, unsubstituted + 24 UDPglucose ⇌ 24 H+ + Isoheptadecanoyllipoteichoic acid (n=24), linked, glucose substituted + 24 UDP  (cytosol)
   Genes: OK5_RS17155
   MetaNetX MNXR80537

24. Isoheptadecanoyl-lipoteichoic acid synthesis n=24 unlinked D-alanine substituted
   24 D-alanine + 24 ATP + Isoheptadecanoyllipoteichoic acid (n=24), linked, unsubstituted → 24 AMP + 24 H2O + Isoheptadecanoyllipoteichoic acid (n=24), linked, D-alanine substituted + 24 Diphosphate  (cytosol)
   Genes: OK5_RS16565
   MetaNetX MNXR28776

25. isoheptadecanoyl-lipoteichoic acid synthesis (n=24), linked, N-acetylglucosamine substituted, EC 2.7.8.-
   Isoheptadecanoyllipoteichoic acid (n=24), linked, unsubstituted + 24 UDP-N-acetyl-alpha-D-glucosamine(2-) ⇌ 24 H+ + Isoheptadecanoyllipoteichoic acid (n=24), linked, N-acetyl-D-glucosamine + 24 UDP  (cytosol)
   Genes: OK5_RS16930
   MetaNetX MNXR67457

26. phosphoglucosamine mutase, EC 5.4.2.10
   D-Glucosamine 1-phosphate ⇌ D-Glucosamine 6-phosphate  (cytosol)
   Genes: 1138914.3.1273_3.peg or 1138914.3.642_3.peg
   MetaNetX MNXR4183

27. Stearoyl-glycerol-3-phosphate O-acyltransferase
   Glycerol 3-phosphate + Stearoyl-CoA (n-C18:0CoA) → 1-octadecanoyl-sn-glycerol 3-phosphate + CoA  (cytosol)
   Genes: OK5_RS14185 and OK5_RS06920
   MetaNetX MNXR92341

28. Stearoyl-UDP-glucosyltransferase monoglucosyl
   1,2-Diacyl-sn-glycerol (dioctadecanoyl, n-C18:0) + UDPglucose → H+ + Monoglucosyl-1,2 distearoylglycerol + UDP  (cytosol)
   MetaNetX MNXR94335

29. Stearoyl-UDP-glucosyltransferase diglucosyl
   Monoglucosyl-1,2 distearoylglycerol + UDPglucose → Diglucosyl-1,2 distearoylglycerol + H+ + UDP  (cytosol)
   MetaNetX MNXR80518

30. stearoyl-lipoteichoic acid synthesis (n=24), linked, unsubstituted, EC 2.7.8.12
   24 CDPglycerol + Diglucosyl-1,2 distearoylglycerol ⇌ 24 CMP + 24 H+ + Stearoyllipoteichoic acid (n=24), linked, unsubstituted  (cytosol)
   MetaNetX MNXR28748

31. Stearoyl-lipoteichoic acsd synthesis n=24 linked glucose substituted
   Stearoyllipoteichoic acid (n=24), linked, unsubstituted + 24 UDPglucose ⇌ 24 H+ + Stearoyllipoteichoic acid (n=24), linked, glucose substituted + 24 UDP  (cytosol)
   Genes: OK5_RS17155
   MetaNetX MNXR80536

32. Stearoyl-lipoteichoic acid synthesis n=24 unlinked D-alanine substituted
   24 D-alanine + 24 ATP + Stearoyllipoteichoic acid (n=24), linked, unsubstituted → 24 AMP + 24 H2O + 24 Diphosphate + Stearoyllipoteichoic acid (n=24), linked, D-alanine substituted  (cytosol)
   Genes: OK5_RS16565
   MetaNetX MNXR28775

33. stearoyl-lipoteichoic acid synthesis (n=24), linked, N-acetylglucosamine substituted, EC 2.7.8.-
   Stearoyllipoteichoic acid (n=24), linked, unsubstituted + 24 UDP-N-acetyl-alpha-D-glucosamine(2-) ⇌ 24 H+ + Stearoyllipoteichoic acid (n=24), linked, N-acetyl-D-glucosamine + 24 UDP  (cytosol)
   Genes: OK5_RS16930
   MetaNetX MNXR67456

34. Tetradecanoyl-CoA(myristoyl)-glycerol-3-phosphate O-acyltransferase
   Glycerol 3-phosphate + Tetradecanoyl-CoA (n-C14:0CoA) ⇌ 1-tetradecanoyl-sn-glycerol 3-phosphate + CoA  (cytosol)
   Genes: OK5_RS06920 and OK5_RS14185
   MetaNetX MNXR28660

35. DTDP-4-Dehydrorhamnose 3, 5-Epimerase, EC 5.1.3.13
   dTDP-4-dehydro-6-deoxy-alpha-D-glucose(2-) → dTDP-4-dehydro-6-deoxy-L-mannose(2-)  (cytosol)
   Genes: OK5_RS16955
   MetaNetX MNXR74752

36. anteisoheptadecanoyl-lipoteichoic acid synthesis (n=24), linked, unsubstituted, EC 2.7.8.12
   24 CDPglycerol + Diglucosyl-1,2 dianteisoheptadecanoylglycerol ⇌ Anteisoheptadecanoyllipoteichoic acid (n=24), linked, unsubstituted + 24 CMP + 24 H+  (cytosol)
   MetaNetX MNXR28750

37. Anteisoheptadecanoyl-lipoteichoic acid synthesis n=24 linked glucose substituted
   Anteisoheptadecanoyllipoteichoic acid (n=24), linked, unsubstituted + 24 UDPglucose ⇌ Anteisoheptadecanoyllipoteichoic acid (n=24), linked, glucose substituted + 24 H+ + 24 UDP  (cytosol)
   Genes: OK5_RS17155
   MetaNetX MNXR80538

38. Anteisoheptadecanoyl-lipoteichoic acid synthesis n=24 unlinked D-alanine substituted
   Anteisoheptadecanoyllipoteichoic acid (n=24), linked, unsubstituted + 24 D-alanine + 24 ATP → Anteisoheptadecanoyllipoteichoic acid (n=24), linked, D-alanine substituted + 24 AMP + 24 H2O + 24 Diphosphate  (cytosol)
   Genes: OK5_RS16565
   MetaNetX MNXR28777

39. anteisoheptadecanoyl-lipoteichoic acid synthesis (n=24), linked, N-acetylglucosamine substituted, EC 2.7.8.-
   Anteisoheptadecanoyllipoteichoic acid (n=24), linked, unsubstituted + 24 UDP-N-acetyl-alpha-D-glucosamine(2-) ⇌ Anteisoheptadecanoyllipoteichoic acid (n=24), linked, N-acetyl-D-glucosamine + 24 H+ + 24 UDP  (cytosol)
   Genes: OK5_RS16930
   MetaNetX MNXR67458

40. Myristoyl-lipoteichoic acid synthesis n=24 linked glucose substituted
   Myristoyllipoteichoic acid (n=24), linked, unsubstituted + 24 UDPglucose ⇌ 24 H+ + Myristoyllipoteichoic acid (n=24), linked, glucose substituted + 24 UDP  (cytosol)
   Genes: OK5_RS17155
   MetaNetX MNXR80535

41. Palmitoyl-lipoteichoic acid synthesis n=24 linked glucose substituted
   Palmitoyllipoteichoic acid (n=24), linked, unsubstituted + 24 UDPglucose ⇌ 24 H+ + Palmitoyllipoteichoic acid (n=24), linked, glucose substituted + 24 UDP  (cytosol)
   Genes: OK5_RS17155
   MetaNetX MNXR80534

42. Anteisopentadecanoyl-lipoteichoic acid synthesis n=24 linked glucose substituted
   Anteisopentadecanoyllipoteichoic acid (n=24), linked, unsubstituted + 24 UDPglucose ⇌ Anteisopentadecanoyllipoteichoic acid (n=24), linked, glucose substituted + 24 H+ + 24 UDP  (cytosol)
   Genes: OK5_RS17155
   MetaNetX MNXR80541

43. Isotetradecanoyl-lipoteichoic acid synthesis n=24 linked glucose substituted
   Isotetradecanoyllipoteichoic acid (n=24), linked, unsubstituted + 24 UDPglucose ⇌ 24 H+ + Isotetradecanoyllipoteichoic acid (n=24), linked, glucose substituted + 24 UDP  (cytosol)
   Genes: OK5_RS17155
   MetaNetX MNXR80539

44. Isopentadecanoyl-lipoteichoic acid synthesis n=24 linked glucose substituted
   Isopentadecanoyllipoteichoic acid (n=24), linked, unsubstituted + 24 UDPglucose ⇌ 24 H+ + Isopentadecanoyllipoteichoic acid (n=24), linked, glucose substituted + 24 UDP  (cytosol)
   Genes: OK5_RS17155
   MetaNetX MNXR80540

45. Isohexadecanoyl-lipoteichoic acid synthesis n=24 linked glucose substituted
   Isohexadecanoyllipoteichoic acid (n=24), linked, unsubstituted + 24 UDPglucose ⇌ 24 H+ + Isohexadecanoyllipoteichoic acid (n=24), linked, glucose substituted + 24 UDP  (cytosol)
   Genes: OK5_RS17155
   MetaNetX MNXR80542

46. Myristoyl-lipoteichoic acid synthesis n=24 unlinked D-alanine substituted
   24 D-alanine + 24 ATP + Myristoyllipoteichoic acid (n=24), linked, unsubstituted → 24 AMP + 24 H2O + Myristoyllipoteichoic acid (n=24), linked, D-alanine substituted + 24 Diphosphate  (cytosol)
   Genes: OK5_RS16565
   MetaNetX MNXR94336

47. Palmitoyl-lipoteichoic acid synthesis n=24 unlinked D-alanine substituted
   24 D-alanine + 24 ATP + Palmitoyllipoteichoic acid (n=24), linked, unsubstituted → 24 AMP + 24 H2O + Palmitoyllipoteichoic acid (n=24), linked, D-alanine substituted + 24 Diphosphate  (cytosol)
   Genes: OK5_RS16565
   MetaNetX MNXR28773

48. Anteisopentadecanoyl-lipoteichoic acid synthesis n=24 unlinked D-alanine substituted
   Anteisopentadecanoyllipoteichoic acid (n=24), linked, unsubstituted + 24 D-alanine + 24 ATP → Anteisopentadecanoyllipoteichoic acid (n=24), linked, D-alanine substituted + 24 AMP + 24 H2O + 24 Diphosphate  (cytosol)
   Genes: OK5_RS16565
   MetaNetX MNXR80543

49. Isotetradecanoyl-lipoteichoic acid synthesis n=24 unlinked D-alanine substituted
   24 D-alanine + 24 ATP + Isotetradecanoyllipoteichoic acid (n=24), linked, unsubstituted → 24 AMP + 24 H2O + Isotetradecanoyllipoteichoic acid (n=24), linked, D-alanine substituted + 24 Diphosphate  (cytosol)
   Genes: OK5_RS16565
   MetaNetX MNXR28778

50. Isopentadecanoyl-lipoteichoic acid synthesis n=24 unlinked D-alanine substituted
   24 D-alanine + 24 ATP + Isopentadecanoyllipoteichoic acid (n=24), linked, unsubstituted → 24 AMP + 24 H2O + Isopentadecanoyllipoteichoic acid (n=24), linked, D-alanine substituted + 24 Diphosphate  (cytosol)
   Genes: OK5_RS16565
   MetaNetX MNXR28779

51. Isohexadecanoyl-lipoteichoic acid synthesis n=24 unlinked D-alanine substituted
   24 D-alanine + 24 ATP + Isohexadecanoyllipoteichoic acid (n=24), linked, unsubstituted → 24 AMP + 24 H2O + Isohexadecanoyllipoteichoic acid (n=24), linked, D-alanine substituted + 24 Diphosphate  (cytosol)
   Genes: OK5_RS16565
   MetaNetX MNXR28781

52. myristoyl-lipoteichoic acid synthesis (n=24), linked, N-acetylglucosamine substituted, EC 2.7.8.-
   Myristoyllipoteichoic acid (n=24), linked, unsubstituted + 24 UDP-N-acetyl-alpha-D-glucosamine(2-) ⇌ 24 H+ + Myristoyllipoteichoic acid (n=24), linked, N-acetyl-D-glucosamine + 24 UDP  (cytosol)
   Genes: OK5_RS16930
   MetaNetX MNXR67455

53. palmitoyl-lipoteichoic acid synthesis (n=24), linked, N-acetylglucosamine substituted, EC 2.7.8.-
   Palmitoyllipoteichoic acid (n=24), linked, unsubstituted + 24 UDP-N-acetyl-alpha-D-glucosamine(2-) ⇌ 24 H+ + Palmitoyllipoteichoic acid (n=24), linked, N-acetyl-D-glucosamine + 24 UDP  (cytosol)
   Genes: OK5_RS16930
   MetaNetX MNXR67454

54. anteisopentadecanoyl-lipoteichoic acid synthesis (n=24), linked, N-acetylglucosamine substituted, EC 2.7.8.-
   Anteisopentadecanoyllipoteichoic acid (n=24), linked, unsubstituted + 24 UDP-N-acetyl-alpha-D-glucosamine(2-) ⇌ Anteisopentadecanoyllipoteichoic acid (n=24), linked, N-acetyl-D-glucosamine + 24 H+ + 24 UDP  (cytosol)
   Genes: OK5_RS16930
   MetaNetX MNXR67461

55. isotetradecanoyl-lipoteichoic acid synthesis (n=24), linked, N-acetylglucosamine substituted, EC 2.7.8.-
   Isotetradecanoyllipoteichoic acid (n=24), linked, unsubstituted + 24 UDP-N-acetyl-alpha-D-glucosamine(2-) ⇌ 24 H+ + Isotetradecanoyllipoteichoic acid (n=24), linked, N-acetyl-D-glucosamine + 24 UDP  (cytosol)
   Genes: OK5_RS16930
   MetaNetX MNXR67459

56. isopentadecanoyl-lipoteichoic acid synthesis (n=24), linked, N-acetylglucosamine substituted, EC 2.7.8.-
   Isopentadecanoyllipoteichoic acid (n=24), linked, unsubstituted + 24 UDP-N-acetyl-alpha-D-glucosamine(2-) ⇌ 24 H+ + Isopentadecanoyllipoteichoic acid (n=24), linked, N-acetyl-D-glucosamine + 24 UDP  (cytosol)
   Genes: OK5_RS16930
   MetaNetX MNXR67460

57. isohexadecanoyl-lipoteichoic acid synthesis (n=24), linked, N-acetylglucosamine substituted, EC 2.7.8.-
   Isohexadecanoyllipoteichoic acid (n=24), linked, unsubstituted + 24 UDP-N-acetyl-alpha-D-glucosamine(2-) ⇌ 24 H+ + Isohexadecanoyllipoteichoic acid (n=24), linked, N-acetyl-D-glucosamine + 24 UDP  (cytosol)
   Genes: OK5_RS16930
   MetaNetX MNXR67462

58. UDP-N-acetylenolpyruvoylglucosamine reductase, EC 1.1.1.158
   H+ + NADPH + UDP-N-acetyl-3-O-(1-carboxyvinyl)-D-glucosamine → NADP+ + UDP-N-acetylmuramate  (cytosol)
   Genes: OK5_RS11610
   MetaNetX MNXR55988

59. UDP-N-acetylmuramoyl-L-alanine synthetase, EC 6.3.2.8
   L-alanine + ATP + UDP-N-acetylmuramate → ADP + H+ + phosphate + UDP-N-acetylmuramoyl-L-alanine  (cytosol)
   Genes: OK5_RS09045
   MetaNetX MNXR55986

60. UDP-N-acetylmuramoyl-L-alanyl-D-glutamate synthetase, EC 6.3.2.9
   ATP + D-Glutamate + UDP-N-acetylmuramoyl-L-alanine → ADP + H+ + phosphate + UDP-N-acetylmuramoyl-L-alanyl-D-glutamate  (cytosol)
   Genes: OK5_RS16765
   MetaNetX MNXR5205

61. UDP-N-acetylmuramoyl-L-alanyl-D-glutamyl-meso-2,6-diaminopimelate synthetase, EC 6.3.2.13
   meso-2,6-Diaminoheptanedioate + ATP + UDP-N-acetylmuramoyl-L-alanyl-D-glutamate → ADP + H+ + phosphate + UDP-N-acetylmuramoyl-L-alanyl-D-gamma-glutamyl-meso-2,6-diaminopimelate  (cytosol)
   MetaNetX MNXR5186

62. UDP-N-acetylmuramoyl-L-alanyl-D-glutamyl-meso-2,6-diaminopimeloyl-D-alanyl-D-alanine synthetase, EC 6.3.2.15
   D-Alanyl-D-alanine + ATP + UDP-N-acetylmuramoyl-L-alanyl-D-gamma-glutamyl-meso-2,6-diaminopimelate → ADP + H+ + phosphate + UDP-N-acetylmuramoyl-L-alanyl-D-glutamyl-meso-2,6-diaminopimeloyl-D-alanyl-D-alanine  (cytosol)
   MetaNetX MNXR5251

63. Undecaprenyl diphosphate synthase, EC 2.5.1.31
   Farnesyl diphosphate + 8 Isopentenyl diphosphate → 8 Diphosphate + Undecaprenyl diphosphate  (cytosol)
   Genes: OK5_RS09600
   MetaNetX MNXR55990

Genes: OK5_RS16930, OK5_RS16565, OK5_RS16550, OK5_RS16545, OK5_RS16555, OK5_RS16560, 1138914.3.2583_5_4.peg, OK5_RS16330, OK5_RS06920, OK5_RS14185, OK5_RS16760, OK5_RS10850, OK5_RS07760, OK5_RS19310, 1138914.3.1273_3.peg, 1138914.3.642_3.peg, OK5_RS17155, OK5_RS16955, OK5_RS16985, OK5_RS16980, OK5_RS16770, OK5_RS16765, OK5_RS09045, OK5_RS11610, OK5_RS07410, OK5_RS09600